Folate Biosynthesis in Rickettsia prowazekii str. Madrid E
Subsystem of Rickettsia prowazekii str. Madrid E SEED model (ModelSEED/ProjectNotebooks), a genome-scale metabolic model of Rickettsia prowazekii str. Madrid E. It holds 4 reactions and 3 genes.

reaction | equation | compartment | EC | gene rule | PMID
5,10-methylenetetrahydrofolate:NADP+ oxidoreductase | NADP + 5-10-Methylenetetrahydrofolate ⇌ NADPH + 5-10-Methenyltetrahydrofolate | cytosol | 1.5.1.5 | peg.495 | -
7,8-dihydropteroate:L-glutamate ligase (ADP-forming) | ATP + L-Glutamate + Dihydropteroate → ADP + Phosphate + H+ + Dihydrofolate | cytosol | 6.3.2.12 | peg.513 | -
5,10-Methylenetetrahydrofolate:glycine hydroxymethyltransferase | H2O + Glycine + 5-10-Methylenetetrahydrofolate ⇌ L-Serine + Tetrahydrofolate | cytosol | 2.1.2.1 | peg.699 | -
Tetrahydrofolate:L-glutamate gamma-ligase (ADP-forming) | ATP + L-Glutamate + Tetrahydrofolate → ADP + Phosphate + H+ + THF-L-glutamate | cytosol | 6.3.2.17 | peg.513 | -

Genes: peg.495, peg.513, peg.699